Lactobacillus heilongjiangensis DSM 28069 (Tjmoutinho/Lactobacillus): Galactose metabolism
Organism: Companilactobacillus heilongjiangensis
20 reactions and 21 genes.
The model file names no subsystems; reactions are grouped by the subsystem or pathway that their identifiers have in BiGG, VMH, KEGG or MetaCyc, so a group may be only a fragment of its pathway.

1. 3-O-alpha-D-Galactosyl-1D-myo-inositol galactohydrolase (rxn00890_c), EC 3.2.1.22
   H2O + Galactinol ⇌ Galactose + L-Inositol  (cytosol)
   Genes: 1074467_._3_._peg_._226

2. Epimelibiose galactohydrolase (rxn00977_c), EC 3.2.1.22
   H2O + Epimelibiose ⇌ Galactose + D-Mannose  (cytosol)
   Genes: 1074467_._3_._peg_._226

3. melibiose galactohydrolase (rxn00817_c), EC 3.2.1.22
   H2O + Melibiose ⇌ D-Glucose + Galactose  (cytosol)
   Genes: 1074467_._3_._peg_._1218 or 1074467_._3_._peg_._226

4. Galactosylglycerol galactohydrolase (rxn00819_c), EC 3.2.1.22
   H2O + Galactosylglycerol ⇌ Glycerol + Galactose  (cytosol)
   Genes: 1074467_._3_._peg_._226

5. ATP:D-galactose 1-phosphotransferase (rxn00808_c), EC 2.7.1.6
   ATP + Galactose ⇌ ADP + H+ + D-Galactose 1-phosphate  (cytosol)
   Genes: 1074467_._3_._peg_._1214

6. UTP:alpha-D-galactose-1-phosphate uridylyltransferase (rxn00355_c), EC 2.7.7.10
   UTP + D-Galactose 1-phosphate ⇌ PPi + UDP-galactose  (cytosol)
   Genes: 1074467_._3_._peg_._1213 or 1074467_._3_._peg_._880

7. UDPglucose 4-epimerase (rxn00214_c), EC 5.1.3.2
   UDP-glucose ⇌ UDP-galactose  (cytosol)
   Genes: 1074467_._3_._peg_._2341

8. UDP-D-galactopyranose furanomutase (rxn00358_c), EC 5.4.99.9
   UDP-galactose ⇌ UDP-D-galacto-1,4-furanose  (cytosol)
   Genes: 1074467_._3_._peg_._2026

9. Melibiitol galactohydrolase (rxn02093_c), EC 3.2.1.22
   H2O + Melibiitol ⇌ Galactose + Sorbitol  (cytosol)
   Genes: 1074467_._3_._peg_._226

10. a-galactosidase (stachyose) (rxn02596_c), EC 3.2.1.22
   H2O + Stachyose → Galactose + Melitose  (cytosol)
   Genes: 1074467_._3_._peg_._1218 or 1074467_._3_._peg_._226

11. Raffinose galactohydrolase (rxn00818_c), EC 3.2.1.22
   H2O + Melitose → Sucrose + Galactose  (cytosol)
   Genes: 1074467_._3_._peg_._1218 or 1074467_._3_._peg_._226

12. sucrose glucohydrolase (rxn00575_c), EC 3.2.1.10, 3.2.1.20, 3.2.1.48
   H2O + Sucrose → D-Glucose + D-Fructose  (cytosol)
   Genes: (1074467_._3_._peg_._1222 or 1074467_._3_._peg_._2368 or 1074467_._3_._peg_._263) or 1074467_._3_._peg_._385 or 1074467_._3_._peg_._499

13. Lactose 6-phosphate 6-phosphogalactohydrolase (rxn02332_c), EC 3.2.1.85
   H2O + Lactose-6-phosphate → beta-D-Glucose + 6-Phospho-D-galactose  (cytosol)
   Genes: 1074467_._3_._peg_._513

14. D-Galactose 6-phosphate ketol-isomerase (rxn02318_c), EC 5.3.1.26
   6-Phospho-D-galactose ⇌ D-Tagatose 6-phosphate  (cytosol)
   Genes: 1074467_._3_._peg_._955 or 1074467_._3_._peg_._954

15. UTP:D-Tagatose 6-phosphate 1-phosphotransferase (rxn02316_c), EC 2.7.1.11
   UTP + D-Tagatose 6-phosphate ⇌ UDP + H+ + D-Tagatose 1,6-biphosphate  (cytosol)
   Genes: 1074467_._3_._peg_._2320

16. CTP:D-Tagatose 6-phosphate 1-phosphotransferase (rxn02315_c), EC 2.7.1.11
   CTP + D-Tagatose 6-phosphate ⇌ H+ + CDP + D-Tagatose 1,6-biphosphate  (cytosol)
   Genes: 1074467_._3_._peg_._2320

17. ATP:D-tagatose-6-phosphate 1-phosphotransferase (rxn02314_c), EC 2.7.1.11, 2.7.1.144, 2.7.1.56
   ATP + D-Tagatose 6-phosphate ⇌ ADP + H+ + D-Tagatose 1,6-biphosphate  (cytosol)
   Genes: ((1074467_._3_._peg_._912 or 1074467_._3_._peg_._953) and 1074467_._3_._peg_._894) or 1074467_._3_._peg_._882 or 1074467_._3_._peg_._2320 or 1074467_._3_._peg_._1214

18. ITP:D-Tagatose 6-phosphate 1-phosphotransferase (rxn02317_c), EC 2.7.1.11
   ITP + D-Tagatose 6-phosphate ⇌ H+ + IDP + D-Tagatose 1,6-biphosphate  (cytosol)
   Genes: 1074467_._3_._peg_._2320

19. D-tagatose 1,6-bisphosphate D-glyceraldehyde-3-phosphate-lyase (glycerone-phosphate-forming) (rxn00787_c), EC 4.1.2.40
   D-Tagatose 1,6-biphosphate ⇌ Glycerone-phosphate + Glyceraldehyde3-phosphate  (cytosol)
   Genes: 1074467_._3_._peg_._952

20. rxn03838 (rxn03838_c), EC 3.2.1.22
   H2O + Manninotriose → Galactose + Melibiose  (cytosol)
   Genes: 1074467_._3_._peg_._1218 or 1074467_._3_._peg_._226